One subsystem of Carnobacterium_maltaromaticum_S41_bc36_testmultiplegenomes (TheMEMOLab/SalmonMicrobialGenomeAtlas_SMGA), a genome-scale metabolic model of Carnobacterium maltaromaticum: 14 reactions and 30 genes.
The model file names no subsystems; reactions are grouped by the subsystem or pathway that their identifiers have in BiGG, VMH, KEGG or MetaCyc, so a group may be only a fragment of its pathway.

- 2 ATP + H2O + CO2 + Ammonium → 2 ADP + Phosphate + 3 H+ + Carbamoyl phosphate in the cytosol. Carbon dioxide ammonia ligase ADP forming carbamate phosphorylating (EC 6.3.4.16, 6.3.4.16-), encoded by Carnobacterium_maltaromaticum_S41_bc36__testmultiplegenomes.RAST.CDS.3189.
- L-Alanine + Glyoxylate ⇌ Pyruvate + Glycine in the cytosol. L Alanine glyoxylate aminotransferase (EC 2.6.1.44), encoded by Carnobacterium_maltaromaticum_S41_bc36__testmultiplegenomes.RAST.CDS.1968.
- H2O + NAD+ + L-Alanine ⇌ H+ + Pyruvate + Ammonium + NADH in the cytosol. L Alanine NAD plus oxidoreductase deaminating (EC 1.4.1.1), encoded by Carnobacterium_maltaromaticum_S41_bc36__testmultiplegenomes.RAST.CDS.647 or Carnobacterium_maltaromaticum_S41_bc36__testmultiplegenomes.RAST.CDS.1105 or Carnobacterium_maltaromaticum_S41_bc36__testmultiplegenomes.RAST.CDS.648.
- H2O + NADP+ + L-Glutamate ⇌ H+ + Ammonium + NADPH + 2-Oxoglutarate in the cytosol. L Glutamate NADP plus oxidoreductase deaminating (EC 1.4.1.3, 1.4.1.4), encoded by Carnobacterium_maltaromaticum_S41_bc36__testmultiplegenomes.RAST.CDS.1565.
- 2-Oxoglutarate + L-Aspartate ⇌ L-Glutamate + Oxaloacetate in the cytosol. L Aspartate 2 oxoglutarate aminotransferase (EC 2.6.1.1), encoded by Carnobacterium_maltaromaticum_S41_bc36__testmultiplegenomes.RAST.CDS.352 or Carnobacterium_maltaromaticum_S41_bc36__testmultiplegenomes.RAST.CDS.353 or Carnobacterium_maltaromaticum_S41_bc36__testmultiplegenomes.RAST.CDS.2272 or Carnobacterium_maltaromaticum_S41_bc36__testmultiplegenomes.RAST.CDS.2273 or Carnobacterium_maltaromaticum_S41_bc36__testmultiplegenomes.RAST.CDS.2274 or Carnobacterium_maltaromaticum_S41_bc36__testmultiplegenomes.RAST.CDS.1799.
- ATP + Ammonium + L-Glutamate → ADP + Phosphate + H+ + L-Glutamine in the cytosol. L Glutamate ammonia ligase ADP forming (EC 6.3.1.2), encoded by Carnobacterium_maltaromaticum_S41_bc36__testmultiplegenomes.RAST.CDS.2334.
- H2O + L-Glutamine → Ammonium + L-Glutamate in the cytosol. L Glutamine amidohydrolase (EC 3.5.1.2, 3.5.1.38, 6.3.5.4), encoded by (Carnobacterium_maltaromaticum_S41_bc36__testmultiplegenomes.RAST.CDS.1956 or Carnobacterium_maltaromaticum_S41_bc36__testmultiplegenomes.RAST.CDS.1957) or Carnobacterium_maltaromaticum_S41_bc36__testmultiplegenomes.RAST.CDS.1958.
- H+ + L-Glutamate → CO2 + 4-Aminobutanoate in the cytosol. L glutamate 1 carboxy lyase 4 aminobutanoate forming (EC 4.1.1.15), encoded by Carnobacterium_maltaromaticum_S41_bc36__testmultiplegenomes.RAST.CDS.4140 or Carnobacterium_maltaromaticum_S41_bc36__testmultiplegenomes.RAST.CDS.407 or Carnobacterium_maltaromaticum_S41_bc36__testmultiplegenomes.RAST.CDS.828.
- L-Glutamine + D-Fructose 6-phosphate ⇌ L-Glutamate + D-Glucosamine 6-phosphate in the cytosol. L glutamine D fructose 6 phosphate isomerase deaminating (EC 2.6.1.16), encoded by Carnobacterium_maltaromaticum_S41_bc36__testmultiplegenomes.RAST.CDS.742 or Carnobacterium_maltaromaticum_S41_bc36__testmultiplegenomes.RAST.CDS.743 or Carnobacterium_maltaromaticum_S41_bc36__testmultiplegenomes.RAST.CDS.741 or Carnobacterium_maltaromaticum_S41_bc36__testmultiplegenomes.RAST.CDS.740.
- ATP + H2O + L-Glutamine + L-Aspartate → 2 H+ + Diphosphate + AMP + L-Glutamate + L-Asparagine in the cytosol. L aspartate L glutamine amido ligase AMP forming (EC 6.3.5.4), encoded by Carnobacterium_maltaromaticum_S41_bc36__testmultiplegenomes.RAST.CDS.2642.
- H2O + L-Asparagine → Ammonium + L-Aspartate in the cytosol. L Asparagine amidohydrolase (EC 3.5.1.1, 3.5.1.38), encoded by Carnobacterium_maltaromaticum_S41_bc36__testmultiplegenomes.RAST.CDS.587.
- ATP + Ammonium + L-Aspartate → 2 H+ + Diphosphate + AMP + L-Asparagine in the cytosol. L aspartate ammonia ligase AMP forming (EC 6.3.1.1, 6.3.5.4), encoded by Carnobacterium_maltaromaticum_S41_bc36__testmultiplegenomes.RAST.CDS.3266.
- ATP + L-Aspartate + L-Citrulline → 2 H+ + Diphosphate + AMP + N(omega)-(L-Arginino)succinate in the cytosol. L Citrulline L aspartate ligase AMP forming (EC 6.3.4.5), encoded by Carnobacterium_maltaromaticum_S41_bc36__testmultiplegenomes.RAST.CDS.2173.
- N(omega)-(L-Arginino)succinate ⇌ L-Arginine + Fumarate in the cytosol. 2 Nomega L argininosuccinate arginine lyase fumarate forming (EC 4.3.2.1), encoded by Carnobacterium_maltaromaticum_S41_bc36__testmultiplegenomes.RAST.CDS.2172 or Carnobacterium_maltaromaticum_S41_bc36__testmultiplegenomes.RAST.CDS.2170 or Carnobacterium_maltaromaticum_S41_bc36__testmultiplegenomes.RAST.CDS.2171.

Genes: Carnobacterium_maltaromaticum_S41_bc36__testmultiplegenomes.RAST.CDS.3189, Carnobacterium_maltaromaticum_S41_bc36__testmultiplegenomes.RAST.CDS.1565, Carnobacterium_maltaromaticum_S41_bc36__testmultiplegenomes.RAST.CDS.2334, Carnobacterium_maltaromaticum_S41_bc36__testmultiplegenomes.RAST.CDS.1956, Carnobacterium_maltaromaticum_S41_bc36__testmultiplegenomes.RAST.CDS.1957, Carnobacterium_maltaromaticum_S41_bc36__testmultiplegenomes.RAST.CDS.1958, Carnobacterium_maltaromaticum_S41_bc36__testmultiplegenomes.RAST.CDS.4140, Carnobacterium_maltaromaticum_S41_bc36__testmultiplegenomes.RAST.CDS.407, Carnobacterium_maltaromaticum_S41_bc36__testmultiplegenomes.RAST.CDS.828, Carnobacterium_maltaromaticum_S41_bc36__testmultiplegenomes.RAST.CDS.352, Carnobacterium_maltaromaticum_S41_bc36__testmultiplegenomes.RAST.CDS.353, Carnobacterium_maltaromaticum_S41_bc36__testmultiplegenomes.RAST.CDS.2272, Carnobacterium_maltaromaticum_S41_bc36__testmultiplegenomes.RAST.CDS.2273, Carnobacterium_maltaromaticum_S41_bc36__testmultiplegenomes.RAST.CDS.2274, Carnobacterium_maltaromaticum_S41_bc36__testmultiplegenomes.RAST.CDS.1799, Carnobacterium_maltaromaticum_S41_bc36__testmultiplegenomes.RAST.CDS.1968, Carnobacterium_maltaromaticum_S41_bc36__testmultiplegenomes.RAST.CDS.647, Carnobacterium_maltaromaticum_S41_bc36__testmultiplegenomes.RAST.CDS.1105, Carnobacterium_maltaromaticum_S41_bc36__testmultiplegenomes.RAST.CDS.648, Carnobacterium_maltaromaticum_S41_bc36__testmultiplegenomes.RAST.CDS.3266, Carnobacterium_maltaromaticum_S41_bc36__testmultiplegenomes.RAST.CDS.587, Carnobacterium_maltaromaticum_S41_bc36__testmultiplegenomes.RAST.CDS.2642, Carnobacterium_maltaromaticum_S41_bc36__testmultiplegenomes.RAST.CDS.742, Carnobacterium_maltaromaticum_S41_bc36__testmultiplegenomes.RAST.CDS.743, Carnobacterium_maltaromaticum_S41_bc36__testmultiplegenomes.RAST.CDS.741, Carnobacterium_maltaromaticum_S41_bc36__testmultiplegenomes.RAST.CDS.740, Carnobacterium_maltaromaticum_S41_bc36__testmultiplegenomes.RAST.CDS.2172, Carnobacterium_maltaromaticum_S41_bc36__testmultiplegenomes.RAST.CDS.2170, Carnobacterium_maltaromaticum_S41_bc36__testmultiplegenomes.RAST.CDS.2171, Carnobacterium_maltaromaticum_S41_bc36__testmultiplegenomes.RAST.CDS.2173

Subsystem: Alanine, aspartate and glutamate metabolism